BF_SR_Cellulose (itsamit/BovineGut): Sphingolipid metabolism
Organism: an organism or community that the file does not name
8 reactions and 34 genes.
The model file names no subsystems; reactions are grouped by the subsystem or pathway that their identifiers have in BiGG, VMH, KEGG or MetaCyc, so a group may be only a fragment of its pathway.

reaction | equation | compartment | EC | gene rule | PMID
rxn11567_c0sr: beta-D-Galactosyl-1,4-beta-D-glucosylceramide galactohydrolase | LacCer + H2O <=> Galactose + Glucocerebroside | c0sr | 3.2.1.23 | fig|6666666.1104745.peg.144 or fig|6666666.1104745.peg.925 | -
rxn11587_c0sr: Digalactosylceramide galactohydrolase | Digalactosylceramide + H2O <=> Cerebroside + Galactose | c0sr | 3.2.1.22 | fig|6666666.1104745.peg.213 | -
rxn02409_c0sr: beta-D-Galactosyl-1,4-beta-D-glucosylceramide galactohydrolase | H2O + LacCer <=> beta D-Galactose + Glucocerebroside | c0sr | 3.2.1.23 | fig|6666666.1104745.peg.144 or fig|6666666.1104745.peg.925 | -
rxn11567_c0bf: beta-D-Galactosyl-1,4-beta-D-glucosylceramide galactohydrolase | LacCer + H2O <=> Galactose + Glucocerebroside | c0bf | 3.2.1.23 | fig|6666666.1032887.peg.257 or fig|6666666.1032887.peg.291 or fig|6666666.1032887.peg.1166 or fig|6666666.1032887.peg.1806 or fig|6666666.1032887.peg.3127 or fig|6666666.1032887.peg.614 or fig|6666666.1032887.peg.3295 or fig|6666666.1032887.peg.905 or fig|6666666.1032887.peg.3066 or fig|6666666.1032887.peg.2567 or fig|6666666.1032887.peg.135 or fig|6666666.1032887.peg.405 or fig|6666666.1032887.peg.2198 or fig|6666666.1032887.peg.133 or fig|6666666.1032887.peg.293 or fig|6666666.1032887.peg.1157 | -
rxn11587_c0bf: Digalactosylceramide galactohydrolase | Digalactosylceramide + H2O <=> Galactose + Cerebroside | c0bf | 3.2.1.22 | fig|6666666.1032887.peg.1023 | -
rxn02821_c0bf: Acylneuraminyl hydrolase | Cerebroside + Neu5Ac <=> GM4 + H2O | c0bf | 3.2.1.18 | fig|6666666.1032887.peg.3612 or fig|6666666.1032887.peg.3611 or fig|6666666.1032887.peg.673 or fig|6666666.1032887.peg.3264 or fig|6666666.1032887.peg.674 or fig|6666666.1032887.peg.675 or fig|6666666.1032887.peg.747 or fig|6666666.1032887.peg.2996 or fig|6666666.1032887.peg.798 or fig|6666666.1032887.peg.1048 or fig|6666666.1032887.peg.3613 or fig|6666666.1032887.peg.2885 or fig|6666666.1032887.peg.1974 | -
rxn02409_c0bf: beta-D-Galactosyl-1,4-beta-D-glucosylceramide galactohydrolase | H2O + LacCer <=> beta D-Galactose + Glucocerebroside | c0bf | 3.2.1.23 | fig|6666666.1032887.peg.3295 or fig|6666666.1032887.peg.905 or fig|6666666.1032887.peg.3066 or fig|6666666.1032887.peg.291 or fig|6666666.1032887.peg.1166 or fig|6666666.1032887.peg.257 or fig|6666666.1032887.peg.3127 or fig|6666666.1032887.peg.1806 or fig|6666666.1032887.peg.614 or fig|6666666.1032887.peg.2198 or fig|6666666.1032887.peg.293 or fig|6666666.1032887.peg.133 or fig|6666666.1032887.peg.1157 or fig|6666666.1032887.peg.135 or fig|6666666.1032887.peg.2567 or fig|6666666.1032887.peg.405 | -
rxn01844_c0bf: Sphingomyelin cholinephosphohydrolase | Sphingomyelin + H2O <=> Ceramide + Phosphocholine + H+ | c0bf | 3.1.4.12 | fig|6666666.1032887.peg.1967 | -

Genes: fig|6666666.1104745.peg.144, fig|6666666.1104745.peg.925, fig|6666666.1104745.peg.213, fig|6666666.1032887.peg.257, fig|6666666.1032887.peg.291, fig|6666666.1032887.peg.1166, fig|6666666.1032887.peg.1806, fig|6666666.1032887.peg.3127, fig|6666666.1032887.peg.614, fig|6666666.1032887.peg.3295, fig|6666666.1032887.peg.905, fig|6666666.1032887.peg.3066, fig|6666666.1032887.peg.2567, fig|6666666.1032887.peg.135, fig|6666666.1032887.peg.405, fig|6666666.1032887.peg.2198, fig|6666666.1032887.peg.133, fig|6666666.1032887.peg.293, fig|6666666.1032887.peg.1157, fig|6666666.1032887.peg.1967, fig|6666666.1032887.peg.3612, fig|6666666.1032887.peg.3611, fig|6666666.1032887.peg.673, fig|6666666.1032887.peg.3264, fig|6666666.1032887.peg.674, fig|6666666.1032887.peg.675, fig|6666666.1032887.peg.747, fig|6666666.1032887.peg.2996, fig|6666666.1032887.peg.798, fig|6666666.1032887.peg.1048, fig|6666666.1032887.peg.3613, fig|6666666.1032887.peg.2885, fig|6666666.1032887.peg.1974, fig|6666666.1032887.peg.1023